A KEGG organism pathway
Organism: Brachyspira pilosicoli B2904 (Prokaryotes > Bacteria > Spirochaetota > Brachyspira)
Projected from a reference pathway through KEGG orthologs, so not all of it need apply to this organism.

[Reaction sequence 1]
1. 3-Methyl-2-oxobutanoic acid + Acetyl-CoA => alpha-Isopropylmalate. alpha-Isopropylmalate + CoA <=> Acetyl-CoA + 3-Methyl-2-oxobutanoic acid + H2O (R01213, EC 2.3.3.13). Catalysed by 2-isopropylmalate synthase: leuA (B2904_orf1484).
2. alpha-Isopropylmalate <=> (2R,3S)-3-Isopropylmalate. alpha-Isopropylmalate <=> 2-Isopropylmaleate + H2O (R03968, EC 4.2.1.33). Catalysed by 3-isopropylmalate/(R)-2-methylmalate dehydratase large subunit: B2904_orf1483; 3-isopropylmalate/(R)-2-methylmalate dehydratase small subunit: B2904_orf1482. Then: (2R,3S)-3-Isopropylmalate <=> 2-Isopropylmaleate + H2O (R04001, EC 4.2.1.33). Catalysed by 3-isopropylmalate/(R)-2-methylmalate dehydratase large subunit: B2904_orf1483; 3-isopropylmalate/(R)-2-methylmalate dehydratase small subunit: B2904_orf1482.
3. (2R,3S)-3-Isopropylmalate => 4-Methyl-2-oxopentanoate. (2R,3S)-3-Isopropylmalate + NAD+ <=> (2S)-2-Isopropyl-3-oxosuccinate + NADH + H+ (R04426, EC 1.1.1.85). Catalysed by 3-isopropylmalate dehydrogenase: leuB (B2904_orf1481). Then: 4-Methyl-2-oxopentanoate + CO2 <=> (2S)-2-Isopropyl-3-oxosuccinate (R01652). Non-enzymatic.

[Reaction sequence 2 (genes listed for only part of it)]
1. Pyruvate => (S)-2-Acetolactate. (S)-2-Acetolactate + CO2 <=> 2 Pyruvate (R00226, EC 2.2.1.6). Catalysed by acetolactate synthase I/II/III large subunit: B2904_orf1487; acetolactate synthase I/III small subunit: B2904_orf1486.
2. (S)-2-Acetolactate <=> 3-Hydroxy-3-methyl-2-oxobutanoic acid (R05071, EC 1.1.1.86). Catalysed by ketol-acid reductoisomerase: B2904_orf1485.
3. 3-Hydroxy-3-methyl-2-oxobutanoic acid <=> (R)-2,3-Dihydroxy-3-methylbutanoate. (R)-2,3-Dihydroxy-3-methylbutanoate + NADP+ <=> 3-Hydroxy-3-methyl-2-oxobutanoic acid + NADPH + H+ (R04440, EC 1.1.1.86). Catalysed by ketol-acid reductoisomerase: B2904_orf1485.
Alternative to steps 2-3: (S)-2-Acetolactate => (R)-2,3-Dihydroxy-3-methylbutanoate. (R)-2,3-Dihydroxy-3-methylbutanoate + NADP+ <=> (S)-2-Acetolactate + NADPH + H+ (R04439, EC 1.1.1.86). Catalysed by ketol-acid reductoisomerase: B2904_orf1485.
4. (R)-2,3-Dihydroxy-3-methylbutanoate => 3-Methyl-2-oxobutanoic acid. (R)-2,3-Dihydroxy-3-methylbutanoate <=> 3-Methyl-2-oxobutanoic acid + H2O (R04441, EC 4.2.1.9). Catalysed by dihydroxy-acid dehydratase: B2904_orf876.
5. 3-Methyl-2-oxobutanoic acid => L-Valine. Reaction R01214. No gene is listed for this step.
6. New starting compound: 2-Oxobutanoate => (S)-2-Aceto-2-hydroxybutanoate. Pyruvate + 2-Oxobutanoate <=> (S)-2-Aceto-2-hydroxybutanoate + CO2 (R08648, EC 2.2.1.6). Catalysed by acetolactate synthase I/II/III large subunit: B2904_orf1487; acetolactate synthase I/III small subunit: B2904_orf1486.
7. (S)-2-Aceto-2-hydroxybutanoate <=> (R)-3-Hydroxy-3-methyl-2-oxopentanoate (R05069, EC 1.1.1.86). Catalysed by ketol-acid reductoisomerase: B2904_orf1485.
8. (R)-3-Hydroxy-3-methyl-2-oxopentanoate <=> (R)-2,3-Dihydroxy-3-methylpentanoate. (R)-2,3-Dihydroxy-3-methylpentanoate + NADP+ <=> (R)-3-Hydroxy-3-methyl-2-oxopentanoate + NADPH + H+ (R05068, EC 1.1.1.86). Catalysed by ketol-acid reductoisomerase: B2904_orf1485.
9. (R)-2,3-Dihydroxy-3-methylpentanoate => (S)-3-Methyl-2-oxopentanoic acid. (R)-2,3-Dihydroxy-3-methylpentanoate <=> (S)-3-Methyl-2-oxopentanoic acid + H2O (R05070, EC 4.2.1.9). Catalysed by dihydroxy-acid dehydratase: B2904_orf876.
10. (S)-3-Methyl-2-oxopentanoic acid => L-Isoleucine. Reaction R02199. No gene is listed for this step.

[Reaction sequence 3 (genes listed for only part of it)]
1. Pyruvate => (R)-2-Methylmalate. Reaction R07399. No gene is listed for this step.
2. (R)-2-Methylmalate => 2-Methylmaleate. (R)-2-Methylmalate <=> 2-Methylmaleate + H2O (R03896, EC 4.2.1.35). Catalysed by 3-isopropylmalate/(R)-2-methylmalate dehydratase large subunit: B2904_orf1483; 3-isopropylmalate/(R)-2-methylmalate dehydratase small subunit: B2904_orf1482.
3. 2-Methylmaleate => D-erythro-3-Methylmalate. 2-Methylmaleate + H2O <=> D-erythro-3-Methylmalate (R03898, EC 4.2.1.35). Catalysed by 3-isopropylmalate/(R)-2-methylmalate dehydratase large subunit: B2904_orf1483; 3-isopropylmalate/(R)-2-methylmalate dehydratase small subunit: B2904_orf1482.
4. D-erythro-3-Methylmalate => 2-Oxobutanoate. 2-Oxobutanoate + CO2 + NADH + H+ <=> D-erythro-3-Methylmalate + NAD+ (R00994, EC 1.1.1.85). Catalysed by 3-isopropylmalate dehydrogenase: leuB.

[Further reactions]
3-Methyl-2-oxobutanoic acid => L-Valine. L-Valine + H2O + NAD+ <=> 3-Methyl-2-oxobutanoic acid + Ammonia + NADH + H+ (R01434, EC 1.4.1.9). Catalysed by leucine dehydrogenase: B2904_orf2247.
(S)-3-Methyl-2-oxopentanoic acid => L-Isoleucine. L-Isoleucine + NAD+ + H2O <=> (S)-3-Methyl-2-oxopentanoic acid + Ammonia + NADH + H+ (R02196, EC 1.4.1.9). Catalysed by leucine dehydrogenase: B2904_orf2247.
L-Leucine <=> 4-Methyl-2-oxopentanoate. L-Leucine + H2O + NAD+ <=> 4-Methyl-2-oxopentanoate + Ammonia + NADH + H+ (R01088, EC 1.4.1.9). Catalysed by leucine dehydrogenase: B2904_orf2247.

Name of this pathway: Valine, leucine and isoleucine biosynthesis - Brachyspira pilosicoli B2904
KEGG pathway bpj00290
Class: Metabolism > Amino acid metabolism

[Modules complete in this genome]
Leucine biosynthesis, 2-oxoisovalerate => 2-oxoisocaproate (M00432)
